Path2Models BMID000000141202: Folate biosynthesis
Organism: Treponema pallidum subsp. pallidum DAL-1
3 reactions and 1 gene.
The model assigns no subsystems; reactions are grouped by the KEGG pathway of their KEGG reaction, so a group may be only a fragment of its pathway. Arrows are two-way because the pipeline did not curate directions.

- H(+) + dihydrofolate(2-) + ADP + phosphate <=> ATP + L-glutamate + 7,8-dihydropteroate in the intracellular. 7,8-dihydropteroate:L-glutamate ligase (ADP-forming) (EC 6.3.2.12, 6.3.2.17), encoded by TPADAL_0340. KEGG R02237.
- Tetrahydrofolyl-[Glu](n) + ATP + L-glutamate <=> Tetrahydrofolyl-[Glu](n) + ADP + phosphate in the intracellular. Tetrahydrofolyl-[Glu](n):L-glutamate gamma-ligase (ADP-forming) (EC 6.3.2.17), encoded by TPADAL_0340. KEGG R04241.
- ATP + (6S)-5,6,7,8-tetrahydrofolate + L-glutamate <=> a tetrahydrofolate-glutamate + ADP + phosphate in the intracellular. Tetrahydrofolate:L-glutamate gamma-ligase (ADP-forming) (EC 6.3.2.17), encoded by TPADAL_0340. KEGG R00942.